One subsystem of iUsti_purged (iAMB-RWTH-Aachen/Ustilago_maydis-GEM), a genome-scale metabolic model of an organism or community that the file does not name: 18 reactions.
The model file names no subsystems; reactions are grouped by the subsystem or pathway that their identifiers have in BiGG, VMH, KEGG or MetaCyc, so a group may be only a fragment of its pathway.

1. ADENPRIBOSYLTRAN-RXN, EC 2.4.2.7, 2.4.2.8
   adenine + 5-phospho-alpha-D-ribose 1-diphosphate → AMP + diphosphate  (cytoplasm)

2. DTMPKI-RXN, EC 2.7.4.12, 2.7.4.13, 2.7.4.9
   ATP + dTMP → ADP + dTDP  (cytoplasm)

3. GUANOSINE-DIPHOSPHATASE-RXN, EC 3.6.1.42, 3.6.1.5, 3.6.1.6
   GDP + H2O ⇌ GMP + H+ + phosphate  (cytoplasm)

4. NICONUCADENYLYLTRAN-RXN, EC 2.7.7.1, 2.7.7.18
   ATP + H+ + beta-nicotinate D-ribonucleotide → nicotinate adenine dinucleotide + diphosphate  (cytoplasm)

5. RXN-14026, EC 3.1.3.5, 3.1.3.91
   CMP + H2O → cytidine + phosphate  (cytoplasm)

6. CYTIDINEKIN-RXN, EC 2.7.1.213, 2.7.1.48
   cytidine + GTP ⇌ CMP + GDP + H+  (cytoplasm)

7. AMP-DEPHOSPHORYLATION-RXN, EC 3.1.3.5
   AMP + H2O → adenosine + phosphate  (cytoplasm)

8. RXN0-5462, EC 3.6.1.15, 3.6.1.5, 3.6.5.1
   GTP + H2O → GDP + H+ + phosphate  (cytoplasm)

9. RXN-12195, EC 3.6.1.15, 3.6.1.5
   CTP + H2O → CDP + H+ + phosphate  (cytoplasm)

10. RXN-12198, EC 3.6.1.5, 3.6.1.6
   CDP + H2O → CMP + H+ + phosphate  (cytoplasm)

11. CDPREDUCT-RXN, EC 1.17.4.1
   CDP + a reduced thioredoxin → dCDP + H2O + an oxidized thioredoxin  (cytoplasm)

12. ADPREDUCT-RXN, EC 1.17.4.1
   dADP + H2O + an oxidized thioredoxin ⇌ ADP + a reduced thioredoxin  (cytoplasm)

13. GDPREDUCT-RXN, EC 1.17.4.1
   GDP + a reduced thioredoxin → dGDP + H2O + an oxidized thioredoxin  (cytoplasm)

14. UDPREDUCT-RXN, EC 1.17.4.1
   a reduced thioredoxin + UDP → dUDP + H2O + an oxidized thioredoxin  (cytoplasm)

15. RXN-14117, EC 2.7.1.40
   GDP + H+ + phosphoenolpyruvate → GTP + pyruvate  (cytoplasm)

16. RXN-14025, EC 3.1.3.5
   H2O + UMP → phosphate + uridine  (cytoplasm)

17. URIDINEKIN-RXN, EC 2.7.1.213, 2.7.1.48
   ATP + uridine → ADP + H+ + UMP  (cytoplasm)

18. URKI-RXN, EC 2.7.1.48
   GTP + uridine → GDP + H+ + UMP  (cytoplasm)

Subsystem: Nucleotide Salvage Pathway